Iron metabolism in an organism or community that the file does not name
Subsystem of new_model_v2 (LewisLabUCSD/celegans_reconciliation), a genome-scale metabolic model of an organism or community that the file does not name. It holds 11 reactions and 6 genes.

1. protoheme farnesyltransferase
   H2O [mitochondrion] + Farnesyl diphosphate [cytosol] + Protoheme [mitochondrion] → Diphosphate [mitochondrion] + heme O [mitochondrion]
   Genes: Y46G5A.2

2. heme A synthase
   O2 + heme O ⇌ H2O + heme A  (mitochondrion)
   Genes: T06D8.5

3. heme A demand
   heme A →  (mitochondrion)
   Genes: NA

4. heme O demand
   heme O →  (mitochondrion)
   Genes: NA

5. fe2 demand
   Fe2+ →  (cytosol)
   Genes: NA

6. fe3 storage
   Fe3+ →  (cytosol)
   Genes: NA

7. heme transport into intestine
   Protoheme [extracellular space] → Protoheme [cytosol]
   Genes: R02E12.6 or F36H1.5

8. heme protein synthesis
   Apohemeprotein + Protoheme ⇌ Hemeprotein  (cytosol)
   Genes: NA

9. other heme protein demand
   Hemeprotein → Apohemeprotein  (cytosol)
   Genes: NA

10. Cytochrome c apocytochrome-c-lyase
   Apo cytochrome C + Protoheme ⇌ Ferrocytochrome C  (mitochondrion)
   Genes: T06D8.6

11. cytochrome C demand
   Ferrocytochrome C → Apo cytochrome C  (mitochondrion)
   Genes: NA

Genes: T06D8.6, NA, Y46G5A.2, T06D8.5, R02E12.6, F36H1.5